Pathway: Nitrogen cycle - Pseudomonas muyukensis
KEGG pathway pmuy01310
Organism: Pseudomonas muyukensis (Prokaryotes > Bacteria > other Gammaproteobacteria > Pseudomonas)
Genes are placed on KEGG's reference pathway by orthology. The organism may not use every step.
Class: Pathway map

[Reactions]
* Nitrite => Nitric oxide. Nitric oxide + H2O + Ferricytochrome c <=> Nitrite + Ferrocytochrome c + H+ (R00783, EC 1.7.2.1). Catalysed by nitrite reductase (NO-forming): nirK (KSS95_01650).
* Nitrite => Nitric oxide. Nitric oxide + H2O + Oxidized azurin <=> Nitrite + Reduced azurin + H+ (R00785, EC 1.7.2.1). Catalysed by nitrite reductase (NO-forming): nirK.
* Nitrite => Ammonia. Ammonia + 3 NAD+ + 2 H2O <=> Nitrite + 3 NADH + 3 H+ (R00787, EC 1.7.1.15). Catalysed by nitrite reductase (NADH) large subunit: nirB (KSS95_09495); nitrite reductase (NADH) small subunit: nirD (KSS95_09500).
